762967.3 (emmamglass/ProbioticsAndWomensHealth): Glycerolipid metabolism
Organism: Sutterella parvirubra YIT 11816
5 reactions and 8 genes.
The model file names no subsystems; reactions are grouped by the subsystem or pathway that their identifiers have in BiGG, VMH, KEGG or MetaCyc, so a group may be only a fragment of its pathway.
Identifiers like sutk:FG381_04580 are KEGG genes, often of other species, which seem to stand in for this genome's matching genes.

- H2O + NAD + D-Glyceraldehyde -> Glycerate + NADH + 2 H+ in the cytosol. D-Glyceraldehyde:Nad+ Oxidoreductase (EC 1.2.1.3), encoded by sutk:FG381_04580 or sutt:SUTMEG_12740.
- Diglucosyl-diacylglycerol + Phosphatidylglycerol <-> Glycerophosphoglycoglycerolipid + 1,2-Diacyl-sn-glycerol in the cytosol. Phosphatidylglycerol:Membrane-Derived-Oligosaccharide-D-Glucose Glycerophosphotransferase (EC 2.7.8.20), encoded by mph:MLP_15650 or laci:CW733_13415.
- 1,2-Diacyl-sn-glycerol + ATP <-> ADP + H+ + 1,2-diacyl-sn-glycerol 3-phosphate in the cytosol. ATP:1,2-diacylglycerol 3-phosphotransferase (EC 2.7.1.107), encoded by sutt:SUTMEG_20480 or rbs:RHODOSMS8_01807.
- Glycerol + ATP <-> ADP + H+ + Glycerol-3-phosphate in the cytosol. ATP:glycerol 3-phosphotransferase (EC 2.7.1.30), encoded by sutt:SUTMEG_03560.
- NAD + Glycerol <-> Glycerone + NADH + H+ in the cytosol. Glycerol:Nad+ 2-Oxidoreductase (EC 1.1.1.6), encoded by sutt:SUTMEG_06100.

Genes: sutt:SUTMEG_20480, rbs:RHODOSMS8_01807, sutk:FG381_04580, sutt:SUTMEG_12740, mph:MLP_15650, laci:CW733_13415, sutt:SUTMEG_03560, sutt:SUTMEG_06100